Tyrosine metabolism - Halomonas sp. MS1
KEGG pathway hams00350
Organism: Halomonas sp. MS1 (Prokaryotes > Bacteria > other Gammaproteobacteria > Halomonas)
Genes are placed on KEGG's reference pathway by orthology. The organism may not use every step.
Only part of this genome's gene assignments is listed here.
Class: Metabolism > Amino acid metabolism

Tyrosine degradation, tyrosine => homogentisate (module M00044, partly present)
1. L-Tyrosine => 3-(4-Hydroxyphenyl)pyruvate. Reaction R00734 or R00729.
2. 3-(4-Hydroxyphenyl)pyruvate => Homogentisate. 3-(4-Hydroxyphenyl)pyruvate + Oxygen <=> Homogentisate + CO2 (R02521, EC 1.13.11.27). Catalysed by 4-hydroxyphenylpyruvate dioxygenase: hppD (NF683_05370).
3. Homogentisate => 4-Maleylacetoacetate. Homogentisate + Oxygen <=> 4-Maleylacetoacetate (R02519, EC 1.13.11.5). Catalysed by homogentisate 1,2-dioxygenase: hmgA (NF683_05315).
4. 4-Maleylacetoacetate <=> 4-Fumarylacetoacetate (R03181, EC 5.2.1.2). Catalysed by maleylacetoacetate isomerase: maiA (NF683_05325).
5. 4-Fumarylacetoacetate => Acetoacetate + Fumarate. Reaction R01364.

Further reactions
- 3,4-Dihydroxyphenylethyleneglycol <=> 3,4-Dihydroxymandelaldehyde. 3,4-Dihydroxyphenylethyleneglycol + NAD+ <=> 3,4-Dihydroxymandelaldehyde + NADH + H+ (R04880, EC 1.1.1.1). Catalysed by alcohol dehydrogenase, propanol-preferring: adhP (NF683_02435).
